One subsystem of B_wexlerae (DriesClose/Validation-PaRMMoSaHN), a genome-scale metabolic model of an organism or community that the file does not name: 5 reactions and 1 gene.

1. GTP 7,8-8,9-dihydrolase, EC 3.5.4.16
   H2O + GTP -> 2 H+ + Formate + 7,8-Dihydroneopterin 3'-triphosphate  (cytosol)
   Genes: KMAKEL_00890

2. formamidopyrimidine nucleoside triphosphate amidohydrolase, EC 3.5.4.16
   H2O + Formamidopyrimidine nucleoside triphosphate <-> H+ + Formate + 2,5-Diaminopyrimidine nucleoside triphosphate  (cytosol)
   Genes: KMAKEL_00890

3. 2,5-Diaminopyrimidine nucleoside triphosphate mutase, EC 3.5.4.16
   2,5-Diaminopyrimidine nucleoside triphosphate <-> 2,5-Diamino-6-(5'-triphosphoryl-3',4'-trihydroxy-2'-oxopentyl)- amino-4-oxopyrimidine  (cytosol)
   Genes: KMAKEL_00890

4. 2-Amino-4-hydroxy-6-(erythro-1,2,3-trihydroxypropyl) dihydropteridine triphosphate hydrolase, EC 3.5.4.16
   2,5-Diamino-6-(5'-triphosphoryl-3',4'-trihydroxy-2'-oxopentyl)- amino-4-oxopyrimidine -> H2O + 7,8-Dihydroneopterin 3'-triphosphate  (cytosol)
   Genes: KMAKEL_00890

5. GTP 8,9-hydrolase, EC 3.5.4.16
   H2O + GTP -> H+ + Formamidopyrimidine nucleoside triphosphate  (cytosol)
   Genes: KMAKEL_00890

Subsystem: threo-tetrahydrobiopterin biosynthesis